sucrose degradation II (sucrose synthase) in an organism or community that the file does not name
Subsystem of output_orthofinder_from_ec042 (PaulineGHG/aucomana), a genome-scale metabolic model of an organism or community that the file does not name. It holds 3 reactions and 4 genes.

1. UTP-glucose-1-phosphate uridylyltransferase
   α-D-glucopyranose 1-phosphate + H+ + UTP <=> UDP-α-D-glucose + diphosphate  (cytosol)
   Genes: (ECIAI1_1256) or (ECIAI1_2116)

2. phosphoglucomutase
   α-D-glucopyranose 1-phosphate <=> D-glucopyranose 6-phosphate  (cytosol)
   Genes: ECIAI1_0667

3. glucose-6-phosphate isomerase
   D-glucopyranose 6-phosphate <=> β-D-fructofuranose 6-phosphate  (cytosol)
   Genes: ECIAI1_4250

Genes: ECIAI1_1256, ECIAI1_2116, ECIAI1_4250, ECIAI1_0667